AGORA2 Ruminococcaceae nov ERR1022449: Tryptophan metabolism
Organism: Ruminococcaceae nov ERR1022449
8 reactions and 7 genes.

- chorismate + L-glutamine => anthranilate + L-glutamate + H+ + Pyruvate in the cytosol. anthranilate synthase (EC 4.1.3.27), encoded by ERR1022449.contigs.RAST.CDS.1115 and ERR1022449.contigs.RAST.CDS.1114.
- anthranilate + 5-Phospho-alpha-D-ribose 1-diphosphate => Diphosphate + N-(5-Phospho-D-ribosyl)anthranilate in the cytosol. anthranilate phosphoribosyltransferase (EC 2.4.2.18), encoded by ERR1022449.contigs.RAST.CDS.769.
- N-(5-Phospho-D-ribosyl)anthranilate <=> 1-(2-Carboxyphenylamino)-1-deoxy-D-ribulose 5-phosphate in the cytosol. phosphoribosylanthranilate isomerase (EC 5.3.1.24), encoded by ERR1022449.contigs.RAST.CDS.771.
- 1-(2-Carboxyphenylamino)-1-deoxy-D-ribulose 5-phosphate + H+ => C-(3-Indolyl)-glycerol 3-phosphate + CO2 + H2O in the cytosol. indole-3-glycerol-phosphate synthase (EC 4.1.1.48), encoded by ERR1022449.contigs.RAST.CDS.770.
- C-(3-Indolyl)-glycerol 3-phosphate + L-serine => Glyceraldehyde 3-phosphate + H2O + L-tryptophan in the cytosol. tryptophan synthase (indoleglycerol phosphate) (EC 4.2.1.20), encoded by ERR1022449.contigs.RAST.CDS.465 and ERR1022449.contigs.RAST.CDS.772.
- C-(3-Indolyl)-glycerol 3-phosphate <=> Glyceraldehyde 3-phosphate + Indole in the cytosol. (1S,2R)-1-C-(indol-3-yl)glycerol 3-phosphate (EC 4.2.1.20), encoded by ERR1022449.contigs.RAST.CDS.772 and ERR1022449.contigs.RAST.CDS.465.
- Indole + L-serine => H2O + L-tryptophan in the cytosol. tryptophan synthase (indole) (EC 4.2.1.122, 4.2.1.20), encoded by ERR1022449.contigs.RAST.CDS.772 and ERR1022449.contigs.RAST.CDS.465.
- chorismate + Ammonium => anthranilate + H2O + H+ + Pyruvate in the cytosol. anthranilate synthase 2 (EC 4.1.3.27), encoded by ERR1022449.contigs.RAST.CDS.1115 and ERR1022449.contigs.RAST.CDS.1114.